Exchange and demand reactions in an organism or community that the file does not name
Subsystem of SRR9275315.asm1 (Gibbons-Lab/2021_microbiome_course_data), a genome-scale metabolic model of an organism or community that the file does not name. It holds 277 reactions.

Boundary reactions, cytosol, leaves the system: P-Cresol; Aminoacetaldehyde; S-Adenosyl-4-methylthio-2-oxobutanoate; Lipoate (protein bound); Siroheme.
Boundary reactions, extracellular space, both ways: (S)-Propane-1,2-diol; 2,5-diketo-D-gluconate; 2-Dehydro-D-gluconate; N 2 methyl 3 5 dinitrophenyl 4 methyl 3 5 dinitroaniline; 2 methyl butanoic acid; 2 methylpropanoic acid; 2-Phosphoglycolate; N N bis 3 5 dinitrotolyl amine; 3 AMP; 3 CMP; Guanosine 3 phosphate; 3-Methylbutanoic acid; 3 methylbutanoic acid; 3 UMP; 4-Amino-5-hydroxymethyl-2-methylpyrimidine; 4-Hydroxy-benzyl alcohol; 4-Hydroxybenzaldehyde; 4-Hydroxybenzoate; 4-Hydroxyphenylacetate; Trans 4 Hydroxy L proline; 4 Oxopentanoate; 5'-deoxyribose; 5-Methylthio-D-ribose; L-alanine-D-glutamate; L-alanine-L-glutamate; Alpha L Arabinan; L-Cysteate; 3 hydroxyheptanoic acid; 3 Hydroxy 7 phenylheptanoic acid; 3 Hydroxy 6 phenylhexanoic acid; 3 Hydroxy 8 phenyloctanoic acid; 3 Hydroxy 5 phenylpentanoic acic; 3 Hydroxypentanoic acid; 4-aminobenzoate-glutamate; Acetate; Acetoacetate; Acetaldehyde; N-Acetyl-D-glucosamine; R Acetoin; Acetamide; Adenine; Ala L asp L; Ala L glu L; Ala-L-Thr-L; D-Alanine; L-Alanine; Ala-Gln; Ala-His; Ala-Leu; L-alanylglycine; Alginate 5 units of D mannuronate completelly acetylated; L-Arabinose; Alpha-L-Arabinan (3 subunits); L-Arginine; L-Asparagine; Arsenate; L-Aspartate; Biotin; Butyrate (n-C4:0); Benzoate; Calcium; L-Carnosine; Cellobiose; Cys Gly; Choline; Choline sulfate; Citrate; Chloride; Carboxymycobactin T (R=8 carbon, final carbon is carboxyl group); CO2; Carbon monoxide; Coenzyme A; Co2+; L-Carnitine; Copper; Hydrogen cyanide; L-Cysteine; 2,3-dihydroxybenzoate; DAMP; Decanoate (n-C10:0); DCMP; DGMP; DIMP C10H12N4O7P; Deoxyribose; DTMP; DUMP; 1-deoxy-D-xylulose; Enterochelin; Ethanol; Formaldehyde; Fe2+; Iron (Fe3+); Fe(III)dicitrate; 2-3-dihydroxybenzoylserine trimer-Fe-III; Ferrypyoverdine P putida KT2440 specific; Fe-enterobactin; Folate; Formate; D-Fructose; L-Fucose; Fumarate; Sn-Glycero-3-phosphocholine; Glycerophosphoglycerol; Glycerophosphoserine; Beta D-Galactose; D-Galactose; D-Galactarate; D-Galactonate; D Galactarate; Galactomannan(n=4 repeat units mannose, alpha-1,4 man); Galactomannan(n=6 repeat units mannose, alpha-1,4 man); Galactitol; D-Galacturonate; Glycolaldehyde; D-Glucose; Glucomannan (n=4 repeat units, glc beta-1,4 man); Glucomannan (n=6 repeat units, glc beta-1,4 man); D-Gluconate; D-Glucuronate; L-Glutamine; L-Glutamate; Beta-1,3/1,4-glucan (Barley, n=4, Glc beta1->3,4 Glc); Beta-1,3/1,4-glucan (Barley, n=6, Glc beta1->3,4 Glc); Gly asn L; Gly asp L; Gly-Cys; Glycine; Gly-Gln; Gly glu L; Gly-Leu; Gly-Met; Gly-Phe; Gly pro L C7H12N2O3; Gly-Tyr; D-Glyceraldehyde; Glycine betaine; Glycerol 2-phosphate; Glycerol 3-phosphate; Glycerol; Glycolate; Glycine-glycine-glutamine tripeptide; Oxidized glutathione; Reduced glutathione; Guanine; Hydrogen; Hydrogen peroxide; H2O; Hydrogen sulfide; H+; Hydroxylamine.
Boundary reactions, extracellular space, both ways: Bicarbonate; L-Histidine; Heptanoate; Hexanoate (n-C6:0); Hypoxanthine; Isobutyrate; Isobutanol; L-Isoleucine; Indole; Myo-Inositol; Iron bound extracellular staphyloferrin A; Iron bound extracellular staphyloferrin B; Potassium; D-Lactate; L-Lactate; Lactose; L-Leucine; Lipoate; Laminaribiose; L-Lysine; Lysine-glutamine-glycine tripeptide; L-Lyxose; M-Xylene; D-Malate; L-Malate; Maltose; Maltohexaose; D-Mannose; Mannotetraose; Methanol; Met L ala L C8H16N2O3S; D-Methionine; L-Methionine; 1-O-methyl-Beta-D-glucuronate; L methionine R oxide; L Methionine S oxide; Magnesium; Manganese; Molybdate; Methanesulfonate; Nitrogen; Ammonium; Nitrite; Nitrate; Nitric oxide; O2; Octanoate (n-C8:0); Oxalate; P-methyltoluene; Phenylacetaldehyde; Phenethylamine; L-Phenylalanine; 7 Phenylheptanoic acid; 6 Phenylhexanoic acid; Protoheme; 8 Phenyloctanoic acid; 5 phenylvaleric acid; Phosphate; Pimelate; (R)-Pantothenate; Propionate (n-C3:0); Diphosphate; 1-Propanol; L-Proline; L-Prolinylglycine; O-Phospho-L-serine; Pentanoate; Putrescine; Pyoverdine P putida specific; Pyruvate; Alpha-D-Ribose 5-phosphate; Raffinose; D-Ribose; Riboflavin C17H20N4O6; L-Rhamnose; Sulfur; Salicylate; Salmochelin-S4; Salmochelin-S4-Fe-III; D-Sorbitol; Selenate; D-Serine; L-Serine; Serine-glutamine-glycine tripeptide; Siroheme; Shikimate; Selenite; Sulfite; Sulfate; Spermidine; Staphyloferrin A; Staphyloferrin B; Succinate; Sucrose; D-tartrate; Taurine; Thiocyanate; Thiamin; L-Threonine; L-Threonine O-3-phosphate; Thymine; 2 4 6 Trinitrotoluene; Toluene; Trehalose; L-Tryptophan; Thiosulfate; L-Tyrosine; Undecaprenyl diphosphate; Undecaprenyl phosphate; UDPglucose; Uracil; Urate; Urea; L-Valine; Xanthine; Xanthosine 5'-phosphate; Xylotriose; D-Xylose; Xylan (4 backbone units, 1 glcur side chain); Xylan (8 backbone units, 2 glcur side chain); Xylobiose; Zinc.